One subsystem of Model Exported from COBRA Toolbox (emilpaulitz/PCM), a genome-scale metabolic model of Arabidopsis thaliana: 7 reactions and 6 genes.

- 2 H+, proton + Chorismate <-> Isochorismate in the chloroplast. chorismate hydroxymutase (EC 5.4.4.2), encoded by ICS2 [At1g18870] or EDS16 [At1g74710].
- alpha-Ketoglutarate, 2-Oxoglutarate + 2 H+, proton + Isochorismate -> CO2, carbon dioxide + 2-Succinyl-5-enolpyruvyl-6-hydroxy-3-cyclohexene-1-carboxylate in the chloroplast. 2-succinyl-5-enolpyruvyl-6-hydroxy-3-cyclohexene-1-carboxylate synthase (EC 2.2.1.9), encoded by At1g68890/At1g68900. Imported from aragem model, gpr from Uniprot
- 2-Succinyl-5-enolpyruvyl-6-hydroxy-3-cyclohexene-1-carboxylate -> Pyruvate + H+, proton + (1R,6R)-6-Hydroxy-2-succinylcyclohexa-2,4-diene-1-carboxylate in the chloroplast. 2-succinyl-6-hydroxy-2,4-cyclohexadiene-1-carboxylate synthase (EC 4.2.99.20), encoded by At1g68890/At1g68900. Imported from aragem model, gpr from Uniprot
- Adenosine 5-triphosphate + CoA + 3 H+, proton + 2-Succinylbenzoate -> Diphosphate, Pyrophosphate + Adenosine 5-monophosphate + 2-Succinylbenzoyl-CoA in the chloroplast. O-succinylbenzoate:CoA ligase (AMP-forming) (EC 6.2.1.26), encoded by AAE14 [At1g30520]. Imported from aragem model, gpr from Uniprot
- 2-Succinylbenzoyl-CoA -> H2O, water + 1,4-Dihydroxy-2-naphthoyl-CoA in the chloroplast. 4-(2-carboxyphenyl)-4-oxobutanoyl-CoA dehydratase (cyclizing) (EC 4.1.3.36), encoded by GRMZM2G060156_T01.CDS or GRMZM2G060156_T02.CDS. Evidence and GPR from Uniprot or BRENDA
- H2O, water + 1,4-Dihydroxy-2-naphthoyl-CoA <-> CoA + 4 H+, proton + 1,4-Dihydroxy-2-naphthoate in the chloroplast. 1,4-dihydroxy-2-naphthoyl-CoA hydrolase (EC 3.1.2.28), encoded by unknown gene.
- (1R,6R)-6-Hydroxy-2-succinylcyclohexa-2,4-diene-1-carboxylate -> H2O, water + 2-Succinylbenzoate in the chloroplast. (1R,6R)-6-hydroxy-2-succinylcyclohexa-2,4-diene-1-carboxylate hydrolyase (2-succinylbenzoate-forming) (EC 4.2.1.113), encoded by At1g68890/At1g68900. Imported from aragem model, gpr from Uniprot

Genes: ICS2, EDS16, At1g68890/At1g68900, AAE14, GRMZM2G060156_T01.CDS, GRMZM2G060156_T02.CDS

Subsystem: MetaCyc:2-carboxy-1,4-naphthoquinol biosynthesis